One subsystem of Path2Models BMID000000142358, a genome-scale metabolic model of Desulfocapsa sulfexigens (strain DSM 10523 / SB164P1): 1 reaction and 1 gene.
The model assigns no subsystems; reactions are grouped by the KEGG pathway of their KEGG reaction, so a group may be only a fragment of its pathway. Arrows are two-way because the pipeline did not curate directions.

reaction | equation | compartment | EC | gene rule | PMID
Acetyl-CoA:carbon-dioxide ligase (ADP-forming) | H(+) + malonyl-CoA(5-) + ADP + phosphate ⇌ acetyl-CoA(4-) + ATP + bicarbonate | intracellular | 6.4.1.2 | UWK_00188 | -

Subsystem: Tetracycline biosynthesis